One subsystem of P3_C8 (Mvgnu/glyclact), a genome-scale metabolic model of an organism or community that the file does not name: 8 reactions and 2 genes.
The model file names no subsystems; reactions are grouped by the subsystem or pathway that their identifiers have in BiGG, VMH, KEGG or MetaCyc, so a group may be only a fragment of its pathway.

1. FMN dependent monooxygenase  ethanesulfonate
   Ethanesulfonate + Flavin mononucleotide reduced C17H21N4O9P + O2 => Acetaldehyde + FMN C17H19N4O9P + H2O + H+ + Sulfite  (cytosol)
   Genes: BCBOFKEN_03054

2. Sulfite reductase  NADPH2, EC 1.8.1.2
   3 H2O + Hydrogen sulfide + 3 Nicotinamide adenine dinucleotide phosphate <=> 5 H+ + 3 Nicotinamide adenine dinucleotide phosphate - reduced + Sulfite  (cytosol)
   Genes: BCBOFKEN_01558

3. FMN dependent monooxygenase  butanesulfonate
   Butanesulfonate + Flavin mononucleotide reduced C17H21N4O9P + O2 => Butanal + FMN C17H19N4O9P + H2O + H+ + Sulfite  (cytosol)
   Genes: BCBOFKEN_03054

4. FMN dependent monooxygenase  hexanesulfonate
   Flavin mononucleotide reduced C17H21N4O9P + Hexanesulfonate + O2 => FMN C17H19N4O9P + H2O + H+ + Hexanal + Sulfite  (cytosol)
   Genes: BCBOFKEN_03054

5. FMN dependent monooxygenase  taurine
   Flavin mononucleotide reduced C17H21N4O9P + O2 + Taurine => Aminoacetaldehyde C2H5NO + FMN C17H19N4O9P + H2O + H+ + Sulfite  (cytosol)
   Genes: BCBOFKEN_03054

6. FMN dependent monooxygenase  sulfoacetate
   Flavin mononucleotide reduced C17H21N4O9P + O2 + Sulfoacetate => FMN C17H19N4O9P + Glyoxylate + H2O + H+ + Sulfite  (cytosol)
   Genes: BCBOFKEN_03054

7. FMN dependent monooxygenase  isethionate
   Flavin mononucleotide reduced C17H21N4O9P + Isethionate + O2 => FMN C17H19N4O9P + Glycolaldehyde + H2O + H+ + Sulfite  (cytosol)
   Genes: BCBOFKEN_03054

8. FmnRD dependent monooxygenase  methanesulfonate
   Flavin mononucleotide reduced C17H21N4O9P + Methanesulfonate + O2 => Formaldehyde + FMN C17H19N4O9P + H2O + H+ + Sulfite  (cytosol)
   Genes: BCBOFKEN_03054

Genes: BCBOFKEN_03054, BCBOFKEN_01558

Subsystem: Phosphate and sulfur